One subsystem of Gut microbiome atlas model msp_0019, a genome-scale metabolic model of Bacteroides faecis (metagenomic species pangenome msp_0019): 12 reactions.
The model file names no subsystems; reactions are grouped by the subsystem or pathway that their identifiers have in BiGG, VMH, KEGG or MetaCyc, so a group may be only a fragment of its pathway.

reaction | equation | compartment | EC | gene rule | PMID
Propinol adenylate:CoA ligase (AMP-forming) | CoA + Propionyladenylate → AMP + Propionyl-CoA | cytosol | 6.2.1.1, 6.2.1.17 | - | -
acetyl-CoA:phosphate acetyltransferase | Phosphate + H+ + Propionyl-CoA ⇌ CoA + Propionyl phosphate | cytosol | 2.3.1.8 | - | -
ATP:acetate phosphotransferase | ADP + Propionyl phosphate → ATP + H+ + Propionate | cytosol | 2.7.2.1, 2.7.2.15 | - | -
Propanoyl-CoA:(acceptor) 2,3-oxidoreductase | Propionyl-CoA + Electron-transferring flavoprotein ⇌ Acrylyl-CoA + Reduced electron-transferring flavoprotein | cytosol | 1.3.99.3 | - | -
2-Hydroxybutyrate:NAD+ oxidoreductase | NADH + H+ + 2-Oxobutyrate → NAD + 2-Hydroxybutyrate | cytosol | 1.1.1.27 | - | -
Glycerone-phosphate phospho-lyase | Glycerone-phosphate → Phosphate + H+ + 2-Oxopropanal | cytosol | 4.2.3.3 | - | -
aldose reductase (methylglyoxal) | NADPH + H+ + 2-Oxopropanal → NADP + Acetol | cytosol | 1.1.1.- | - | -
Propanoate:CoA ligase (AMP-forming) | PPi + Propionyladenylate → ATP + H+ + Propionate | cytosol | 6.2.1.1, 6.2.1.17 | - | -
Acetoacetyl-CoA:acetate CoA-transferase | Acetate + Acetoacetyl-CoA ⇌ Acetyl-CoA + Acetoacetate | cytosol | 2.8.3.8 | - | -
Propane-1,2-diol:NAD+ oxidoreductase | NADH + H+ + L-Lactaldehyde → NAD + 1,2-Propanediol | cytosol | 1.1.1.77 | - | -
Propane-1,2-diol hydro-lyase | 1,2-Propanediol → H2O + Propanal | cytosol | 4.2.1.28 | - | -
Acetyl-CoA:formate C-acetyltransferase | CoA + 2-Oxobutyrate → Formate + Propionyl-CoA | cytosol | 2.3.1.54 | - | -

Subsystem: Propanoate metabolism